Ubiquinone and other terpenoid-quinone biosynthesis in an organism or community that the file does not name
Subsystem of rm_E_siliculosus (natJimenez/eukaryo_methods), a genome-scale metabolic model of an organism or community that the file does not name. It holds 8 reactions and 8 genes.
The model file names no subsystems; reactions are grouped by the subsystem or pathway that their identifiers have in BiGG, VMH, KEGG or MetaCyc, so a group may be only a fragment of its pathway.

- delta-tocopherol + S-adenosyl-L-methionine => S-adenosyl-L-homocysteine + beta-tocopherol + H+ in the system. delta-tocopherol methyltransferase (EC 2.1.1.95), encoded by CBN74411.1.
- ATP + CoA + 2-succinylbenzoate => AMP + 4-(2'-carboxyphenyl)-4-oxobutyryl-CoA + diphosphate in the system. 2-succinylbenzoate--CoA ligase;O-succinylbenzoate-CoA ligase;o-succinylbenzoate--CoA ligase;o-succinylbenzoatemdashCoA ligase (EC 6.2.1.26), encoded by CBJ27533.1.
- 4-(2'-carboxyphenyl)-4-oxobutyryl-CoA + H+ => 1,4-dihydroxy-2-naphthoyl-CoA + H2O in the system. naphthoyl-CoA synthase;1,4-dihydroxy-2-naphthoyl-CoA synthase (EC 4.1.3.36), encoded by CBJ28588.1 or CBJ28589.1.
- homogentisate + phytyl diphosphate + H+ => CO2 + 2-methyl-6-phytyl-1,4-benzoquinol + diphosphate in the system. homogentisate phytyltransferase (EC 2.5.1.115), encoded by CBJ48519.1.
- 2-methyl-6-phytyl-1,4-benzoquinol + S-adenosyl-L-methionine => S-adenosyl-L-homocysteine + 2,3-dimethyl-6-phytyl-1,4-benzoquinol + H+ in the system. 2-methyl-6-phytyl-1,4-benzoquinone methyltransferase;2-methyl-6-phytyl-1,4-benzoquinol methyltransferase (EC 2.1.1.295), encoded by CBJ31646.1.
- gamma-tocopherol + S-adenosyl-L-methionine => S-adenosyl-L-homocysteine + alpha-tocopherol + H+ in the system. gamma-tocopherol methyltransferase (EC 2.1.1.95), encoded by CBN74411.1.
- 4-hydroxybenzoate + Polyisoprenyl-Diphosphates => 4-Hydroxy-3-polyprenylbenzoates + diphosphate in the system. 4-hydroxybenzoate polyprenyltransferase;polyprenyl diphosphate transferase (EC 2.5.1.39), encoded by CBJ33678.1.
- chorismate <=> isochorismate in the system. isochorismate synthase;vibriobactin-specific isochorismate synthase (EC 5.4.4.2), encoded by CBN77562.1.